Microbial metabolism in diverse environments - Aliarcobacter cryaerophilus
KEGG pathway acre01120
Organism: Aliarcobacter cryaerophilus (Prokaryotes > Bacteria > Campylobacterota > Aliarcobacter)
Derived from the reference map by orthology, which does not show that the pathway is active here.
Class: Pathway map

Ectoine biosynthesis, aspartate => ectoine (module M00033, complete in this genome):
Step 1: L-Aspartate <=> 4-Phospho-L-aspartate. ATP + L-Aspartate <=> ADP + 4-Phospho-L-aspartate (R00480, EC 2.7.2.4). Catalysed by aspartate kinase: lysC (ACRYA_1007).
Step 2: 4-Phospho-L-aspartate <=> L-Aspartate 4-semialdehyde. L-Aspartate 4-semialdehyde + Orthophosphate + NADP+ <=> 4-Phospho-L-aspartate + NADPH + H+ (R02291, EC 1.2.1.11). Catalysed by aspartate-semialdehyde dehydrogenase: asd (ACRYA_0556).
Step 3: L-Aspartate 4-semialdehyde <=> L-2,4-Diaminobutanoate. L-Glutamate + L-Aspartate 4-semialdehyde <=> 2-Oxoglutarate + L-2,4-Diaminobutanoate (R06977, EC 2.6.1.76). Catalysed by diaminobutyrate-2-oxoglutarate transaminase: ectB (ACRYA_1895).
Step 4: L-2,4-Diaminobutanoate <=> N(gamma)-Acetyldiaminobutyrate. L-2,4-Diaminobutanoate + Acetyl-CoA <=> N(gamma)-Acetyldiaminobutyrate + CoA (R06978, EC 2.3.1.178). Catalysed by L-2,4-diaminobutyric acid acetyltransferase: ectA (ACRYA_1894).
Step 5: N(gamma)-Acetyldiaminobutyrate <=> Ectoine. N(gamma)-Acetyldiaminobutyrate <=> H2O + Ectoine (R06979, EC 4.2.1.108). Catalysed by L-ectoine synthase: ectC (ACRYA_1896).

Pentose phosphate pathway, non-oxidative phase, fructose-6P => ribose-5P (module M00007, complete in this genome):
Step 1: D-Fructose 6-phosphate + D-Glyceraldehyde 3-phosphate <=> D-Erythrose 4-phosphate + D-Xylulose 5-phosphate (R01067, EC 2.2.1.1). Catalysed by transketolase: tkt (ACRYA_1798).
Step 2: D-Erythrose 4-phosphate + D-Fructose 6-phosphate <=> Sedoheptulose 7-phosphate + D-Glyceraldehyde 3-phosphate. Sedoheptulose 7-phosphate + D-Glyceraldehyde 3-phosphate <=> D-Erythrose 4-phosphate + D-Fructose 6-phosphate (R08575, EC 2.2.1.2). Catalysed by transaldolase: tal (ACRYA_1840).
Step 3: Sedoheptulose 7-phosphate + D-Glyceraldehyde 3-phosphate <=> D-Ribose 5-phosphate + D-Xylulose 5-phosphate (R01641, EC 2.2.1.1). Catalysed by transketolase: tkt.
Step 4: D-Xylulose 5-phosphate <=> D-Ribulose 5-phosphate. D-Ribulose 5-phosphate <=> D-Xylulose 5-phosphate (R01529, EC 5.1.3.1). Catalysed by ribulose-phosphate 3-epimerase: rpe (ACRYA_1078).
Step 5: D-Ribulose 5-phosphate <=> D-Ribose 5-phosphate. D-Ribose 5-phosphate <=> D-Ribulose 5-phosphate (R01056, EC 5.3.1.6). Catalysed by ribose 5-phosphate isomerase B: rpiB (ACRYA_1568).

Phosphate acetyltransferase-acetate kinase pathway, acetyl-CoA => acetate (module M00579, complete in this genome):
Step 1: Acetyl-CoA <=> Acetyl phosphate. Acetyl-CoA + Orthophosphate <=> CoA + Acetyl phosphate (R00230, EC 2.3.1.8). Catalysed by phosphate acetyltransferase: pta (ACRYA_1491).
Step 2: Acetyl phosphate <=> Acetate. ATP + Acetate <=> ADP + Acetyl phosphate (R00315, EC 2.7.2.1). Catalysed by acetate kinase: ackA1 (ACRYA_1490), ackA2 (ACRYA_1492).

Reductive pentose phosphate cycle (Calvin cycle) (module M00165, partly present):
Step 1: CO2 + D-Ribulose 1,5-bisphosphate <=> 3-Phospho-D-glycerate. Reaction R00024. No gene is listed for this step.
Step 2: 3-Phospho-D-glycerate <=> 3-Phospho-D-glyceroyl phosphate. ATP + 3-Phospho-D-glycerate <=> ADP + 3-Phospho-D-glyceroyl phosphate (R01512, EC 2.7.2.3). Catalysed by phosphoglycerate kinase: pgk (ACRYA_1739).
Step 3: 3-Phospho-D-glyceroyl phosphate <=> D-Glyceraldehyde 3-phosphate. D-Glyceraldehyde 3-phosphate + Orthophosphate + NAD+ <=> 3-Phospho-D-glyceroyl phosphate + NADH + H+ (R01061, EC 1.2.1.12). Catalysed by glyceraldehyde 3-phosphate dehydrogenase (phosphorylating): gapA (ACRYA_1738), ACRYA_1923.
Step 4: D-Glyceraldehyde 3-phosphate <=> Glycerone phosphate (R01015, EC 5.3.1.1). Catalysed by triosephosphate isomerase (TIM): tpiA (ACRYA_1740).
Step 5: D-Glyceraldehyde 3-phosphate + Glycerone phosphate <=> D-Fructose 1,6-bisphosphate. D-Fructose 1,6-bisphosphate <=> Glycerone phosphate + D-Glyceraldehyde 3-phosphate (R01068, EC 4.1.2.13). Catalysed by fructose-bisphosphate aldolase, class II: fbaA (ACRYA_0248).
Step 6: D-Fructose 1,6-bisphosphate <=> D-Fructose 6-phosphate. D-Fructose 1,6-bisphosphate + H2O <=> D-Fructose 6-phosphate + Orthophosphate (R00762, EC 3.1.3.11). Catalysed by fructose-1,6-bisphosphatase I: fbp (ACRYA_1095).
Step 7: D-Fructose 6-phosphate + D-Glyceraldehyde 3-phosphate <=> D-Erythrose 4-phosphate + D-Xylulose 5-phosphate. Reaction R01067 (tkt), as in step 1 of module M00007.
Step 8: D-Erythrose 4-phosphate + Glycerone phosphate <=> Sedoheptulose 1,7-bisphosphate. Sedoheptulose 1,7-bisphosphate <=> Glycerone phosphate + D-Erythrose 4-phosphate (R01829, EC 4.1.2.13). Catalysed by fructose-bisphosphate aldolase, class II: fbaA.
Step 9: From the product of step 7: D-Erythrose 4-phosphate + D-Fructose 6-phosphate <=> Sedoheptulose 7-phosphate + D-Glyceraldehyde 3-phosphate. Reaction R08575 (tal), as in step 2 of module M00007.
Step 10: From the product of step 8: Sedoheptulose 1,7-bisphosphate <=> Sedoheptulose 7-phosphate. Reaction R01845. No gene is listed for this step.
Step 11: Sedoheptulose 7-phosphate + D-Glyceraldehyde 3-phosphate <=> D-Ribose 5-phosphate + D-Xylulose 5-phosphate. Reaction R01641 (tkt), as in step 3 of module M00007.
Step 12: D-Ribose 5-phosphate <=> D-Ribulose 5-phosphate. Reaction R01056 (rpiB), as in step 5 of module M00007.
Step 13: From the product of step 11: D-Xylulose 5-phosphate <=> D-Ribulose 5-phosphate. Reaction R01529 (rpe), as in step 4 of module M00007.
Step 14: D-Ribulose 5-phosphate <=> D-Ribulose 1,5-bisphosphate. Reaction R01523. No gene is listed for this step.

Reductive citrate cycle (Arnon-Buchanan cycle) (module M00173, partly present):
Step 1: Acetyl-CoA <=> Pyruvate. 2 Reduced ferredoxin + Acetyl-CoA + CO2 + 2 H+ <=> 2 Oxidized ferredoxin + Pyruvate + CoA (R01196, EC 1.2.7.11). Catalysed by 2-oxoglutarate/2-oxoacid ferredoxin oxidoreductase subunit alpha: oorA (ACRYA_1073); 2-oxoglutarate/2-oxoacid ferredoxin oxidoreductase subunit beta: oorB (ACRYA_1074).
Step 2: Pyruvate <=> Phosphoenolpyruvate. Reaction R00199 or R00206. No gene is listed for this step.
Step 3: Phosphoenolpyruvate <=> Oxaloacetate. Reaction R00345. No gene is listed for this step.
  Alternative to steps 2-3: Pyruvate <=> Oxaloacetate. ATP + Pyruvate + HCO3- <=> ADP + Orthophosphate + Oxaloacetate (R00344, EC 6.4.1.1). Catalysed by pyruvate carboxylase subunit A: pycA (ACRYA_0598); pyruvate carboxylase subunit B: ACRYA_1805.
Step 4: Oxaloacetate <=> (S)-Malate. (S)-Malate + NAD+ <=> Oxaloacetate + NADH + H+ (R00342, EC 1.1.1.37). Catalysed by malate dehydrogenase: mdh (ACRYA_1029).
Step 5: (S)-Malate <=> Fumarate. (S)-Malate <=> Fumarate + H2O (R01082, EC 4.2.1.2). Catalysed by fumarate hydratase, class I: fumA (ACRYA_0275).
Step 6: Fumarate <=> Succinate. Quinone + Succinate <=> Hydroquinone + Fumarate (R02164, EC 1.3.5.1). Catalysed by succinate dehydrogenase flavoprotein subunit: frdA (ACRYA_1668); succinate dehydrogenase iron-sulfur subunit: frdB (ACRYA_1669); succinate dehydrogenase subunit C: frdC (ACRYA_1667).
Step 7: Succinate <=> Succinyl-CoA. Reaction R00405. No gene is listed for this step.
Step 8: Succinyl-CoA <=> 2-Oxoglutarate. 2 Reduced ferredoxin + Succinyl-CoA + CO2 + 2 H+ <=> 2 Oxidized ferredoxin + 2-Oxoglutarate + CoA (R01197, EC 1.2.7.11, 1.2.7.3). Catalysed by 2-oxoglutarate/2-oxoacid ferredoxin oxidoreductase subunit alpha: oorA; 2-oxoglutarate/2-oxoacid ferredoxin oxidoreductase subunit beta: oorB; 2-oxoglutarate ferredoxin oxidoreductase subunit delta: oorD (ACRYA_1072); 2-oxoglutarate ferredoxin oxidoreductase subunit gamma: oorC (ACRYA_1075).
Step 9: 2-Oxoglutarate <=> Isocitrate. Isocitrate + NADP+ <=> 2-Oxoglutarate + CO2 + NADPH + H+ (R00267, EC 1.1.1.42). Catalysed by isocitrate dehydrogenase: icd (ACRYA_1028).
Step 10: Isocitrate <=> cis-Aconitate. Isocitrate <=> cis-Aconitate + H2O (R01900, EC 4.2.1.3). Catalysed by aconitate hydratase 2 / 2-methylisocitrate dehydratase: acnB (ACRYA_1110).
Step 11: cis-Aconitate <=> Citrate. Citrate <=> cis-Aconitate + H2O (R01325, EC 4.2.1.3). Catalysed by aconitate hydratase 2 / 2-methylisocitrate dehydratase: acnB.
Step 12: Citrate <=> (3S)-Citryl-CoA. Reaction R01322. No gene is listed for this step.
Step 13: (3S)-Citryl-CoA <=> Oxaloacetate + Acetyl-CoA. Reaction R00354. No gene is listed for this step.

Pentose phosphate pathway (Pentose phosphate cycle) (module M00004, partly present):
Step 1: beta-D-Glucose 6-phosphate <=> D-Glucono-1,5-lactone 6-phosphate. Reaction R02736 or R10907. No gene is listed for this step.
Step 2: D-Glucono-1,5-lactone 6-phosphate <=> 6-Phospho-D-gluconate. Reaction R02035. No gene is listed for this step.
Step 3: 6-Phospho-D-gluconate <=> D-Ribulose 5-phosphate. Reaction R01528 or R10221. No gene is listed for this step.
Step 4: D-Ribulose 5-phosphate <=> D-Xylulose 5-phosphate. Reaction R01529 (rpe), as in step 4 of module M00007.
Step 5: From the product of step 3: D-Ribulose 5-phosphate <=> D-Ribose 5-phosphate. Reaction R01056 (rpiB), as in step 5 of module M00007.
Step 6: D-Ribose 5-phosphate + D-Xylulose 5-phosphate <=> Sedoheptulose 7-phosphate + D-Glyceraldehyde 3-phosphate. Reaction R01641 (tkt), as in step 3 of module M00007.
Step 7: Sedoheptulose 7-phosphate + D-Glyceraldehyde 3-phosphate <=> D-Erythrose 4-phosphate + D-Fructose 6-phosphate. Reaction R08575 (tal), as in step 2 of module M00007.
Step 8: D-Erythrose 4-phosphate + D-Xylulose 5-phosphate <=> D-Fructose 6-phosphate + D-Glyceraldehyde 3-phosphate. Reaction R01067 (tkt), as in step 1 of module M00007.
Step 9: D-Fructose 6-phosphate <=> alpha-D-Glucose 6-phosphate. alpha-D-Glucose 6-phosphate <=> D-Fructose 6-phosphate (R13199, EC 5.3.1.9). Catalysed by glucose-6-phosphate isomerase: pgi (ACRYA_0785).
Step 10: alpha-D-Glucose 6-phosphate <=> beta-D-Glucose 6-phosphate (R02739, EC 5.3.1.9). Catalysed by glucose-6-phosphate isomerase: pgi.

Methylcitrate cycle (module M00982, partly present):
Step 1: Oxaloacetate + Propanoyl-CoA <=> 2-Methylcitrate. 2-Methylcitrate + CoA <=> Propanoyl-CoA + Oxaloacetate + H2O (R00931, EC 2.3.3.5). Catalysed by 2-methylcitrate synthase: prpC (ACRYA_1835).
Step 2: 2-Methylcitrate <=> 2-Methyl-trans-aconitate. 2-Methylcitrate <=> 2-Methyl-trans-aconitate + H2O (R11263, EC 4.2.1.117). Catalysed by 2-methylcitrate dehydratase (2-methyl-trans-aconitate forming): acnD (ACRYA_1834).
Step 3: 2-Methyl-trans-aconitate <=> (Z)-But-2-ene-1,2,3-tricarboxylate (R11264, EC 5.3.3.-). Catalysed by 2-methylaconitate isomerase: prpF (ACRYA_1833).
Step 4: (Z)-But-2-ene-1,2,3-tricarboxylate <=> (2S,3R)-3-Hydroxybutane-1,2,3-tricarboxylate. (2S,3R)-3-Hydroxybutane-1,2,3-tricarboxylate <=> (Z)-But-2-ene-1,2,3-tricarboxylate + H2O (R04425, EC 4.2.1.99). Catalysed by aconitate hydratase 2 / 2-methylisocitrate dehydratase: acnB.
Step 5: (2S,3R)-3-Hydroxybutane-1,2,3-tricarboxylate <=> Succinate. (2S,3R)-3-Hydroxybutane-1,2,3-tricarboxylate <=> Pyruvate + Succinate (R00409, EC 4.1.3.30). Catalysed by methylisocitrate lyase: prpB (ACRYA_1836).
Step 6: Succinate <=> Fumarate. Reaction R02164 (frdA, frdB, frdC), as in step 6 of module M00173.
Step 7: Fumarate <=> (S)-Malate. Reaction R01082 (fumA), as in step 5 of module M00173.
Step 8: (S)-Malate <=> Oxaloacetate. Reaction R00342 (mdh), as in step 4 of module M00173. Alternatively: (S)-Malate + Quinone <=> Oxaloacetate + Hydroquinone (R00361, EC 1.1.5.4). Catalysed by malate dehydrogenase (quinone): mqo (ACRYA_1467).

Denitrification, nitrate => nitrogen (module M00529, partly present):
Step 1: Nitrate <=> Nitrite. Nitrite + Acceptor + H2O <=> Nitrate + Reduced acceptor (R00798, EC 1.7.99.-). Catalysed by nitrate reductase (cytochrome): napA (ACRYA_0262); nitrate reductase (cytochrome), electron transfer subunit: napB (ACRYA_0259).
  Alternative to step 1: Nitrate => Nitrite. 2 Ferrocytochrome + Nitrate <=> 2 Ferricytochrome + Nitrite + H2O (R03071, EC 1.9.6.1). Catalysed by nitrate reductase (cytochrome): napA.
Step 2: Nitrite <=> Nitric oxide. Nitric oxide + H2O + Ferricytochrome c <=> Nitrite + Ferrocytochrome c + H+ (R00783, EC 1.7.2.1). Catalysed by nitrite reductase (NO-forming) / hydroxylamine reductase: ACRYA_1439. Alternatively: Nitric oxide + H2O + Oxidized azurin <=> Nitrite + Reduced azurin + H+ (R00785, EC 1.7.2.1). Catalysed by nitrite reductase (NO-forming) / hydroxylamine reductase: ACRYA_1439.
Step 3: Nitric oxide <=> Nitrous oxide. 2 Nitric oxide + 2 Ferrocytochrome c + 2 H+ <=> Nitrous oxide + 2 Ferricytochrome c + H2O (R00294, EC 1.7.2.5). Catalysed by nitric oxide reductase subunit C: ACRYA_1436; nitric oxide reductase subunit B: ACRYA_1437.
Step 4: Nitrous oxide <=> Nitrogen. Reaction R02804. No gene is listed for this step.

Assimilatory sulfate reduction, sulfate => H2S (module M00176, partly present):
Step 1: Sulfate <=> Adenylyl sulfate. ATP + Sulfate <=> Diphosphate + Adenylyl sulfate (R00529, EC 2.7.7.4). Catalysed by sulfate adenylyltransferase subunit 1: cysN (ACRYA_0032); sulfate adenylyltransferase subunit 2: cysD (ACRYA_0031).
Step 2: Adenylyl sulfate <=> 3'-Phosphoadenylyl sulfate. Reaction R00509. No gene is listed for this step.
Step 3: 3'-Phosphoadenylyl sulfate <=> Sulfite. Thioredoxin + 3'-Phosphoadenylyl sulfate <=> Thioredoxin disulfide + Sulfite + Adenosine 3',5'-bisphosphate (R02021, EC 1.8.4.8). Catalysed by phosphoadenosine phosphosulfate reductase: cysH (ACRYA_0030).
Step 4: Sulfite <=> Hydrogen sulfide. Hydrogen sulfide + 6 Oxidized ferredoxin + 3 H2O <=> Sulfite + 6 Reduced ferredoxin + 6 H+ (R00859, EC 1.8.7.1). Catalysed by sulfite reductase (ferredoxin): cysI (ACRYA_0033), nirA (ACRYA_1648).

Further reactions:
  Acetyl-CoA <=> Malonyl-CoA. ATP + Acetyl-CoA + HCO3- <=> ADP + Orthophosphate + Malonyl-CoA (R00742, EC 6.4.1.2). Catalysed by acetyl-CoA carboxylase, biotin carboxylase subunit: accC (ACRYA_1982); acetyl-CoA carboxylase carboxyl transferase subunit alpha: accA (ACRYA_0230); acetyl-CoA carboxylase carboxyl transferase subunit beta: accD (ACRYA_1521); acetyl-CoA carboxylase biotin carboxyl carrier protein: accB (ACRYA_1981).
  Propenoyl-CoA <=> Propanoyl-CoA. Propanoyl-CoA + NADP+ <=> Propenoyl-CoA + NADPH + H+ (R00919, EC 1.3.1.-). Catalysed by acrylyl-CoA reductase (NADPH): ACRYA_1976.
  L-erythro-3-Methylmalyl-CoA <=> 2-Methylfumaryl-CoA. L-erythro-3-Methylmalyl-CoA <=> 2-Methylfumaryl-CoA + H2O (R05076, EC 4.2.1.148). Catalysed by 2-methylfumaryl-CoA hydratase: ACRYA_0277.
  2-Hydroxymuconate <=> gamma-Oxalocrotonate (R03966, EC 5.3.2.6). Catalysed by 4-oxalocrotonate tautomerase: ACRYA_1067.
  4-Hydroxy-2-oxopentanoate <=> Pyruvate + Acetaldehyde. Acetaldehyde + Pyruvate <=> 4-Hydroxy-2-oxopentanoate (R00750, EC 4.1.3.39). Catalysed by 4-hydroxy 2-oxovalerate aldolase: ACRYA_0716.
  2-Hydroxy-5-methyl-cis,cis-muconate <=> 2-Oxo-5-methyl-cis-muconate (R05389, EC 5.3.2.6). Catalysed by 4-oxalocrotonate tautomerase: ACRYA_1067.
  Oxaloacetate + Acetyl-CoA <=> Citrate. Citrate + CoA <=> Acetyl-CoA + H2O + Oxaloacetate (R00351, EC 2.3.3.1, 2.3.3.5). Catalysed by citrate synthase: gltA (ACRYA_1658); 2-methylcitrate synthase: prpC.
  Isocitrate <=> Oxalosuccinate. Isocitrate + NADP+ <=> Oxalosuccinate + NADPH + H+ (R01899, EC 1.1.1.42). Catalysed by isocitrate dehydrogenase: icd.
  Oxalosuccinate <=> 2-Oxoglutarate. Oxalosuccinate <=> 2-Oxoglutarate + CO2 (R00268, EC 1.1.1.42). Catalysed by isocitrate dehydrogenase: icd.
  2-Oxoglutarate <=> L-Glutamate. L-Glutamate + NADP+ + H2O <=> 2-Oxoglutarate + Ammonia + NADPH + H+ (R00248, EC 1.4.1.4). Catalysed by glutamate dehydrogenase (NADP+): gdhA (ACRYA_1681).
  Glycine <=> L-Serine. 5,10-Methylenetetrahydrofolate + Glycine + H2O <=> Tetrahydrofolate + L-Serine (R00945, EC 2.1.2.1). Catalysed by glycine hydroxymethyltransferase: glyA2 (ACRYA_1171), glyA1 (ACRYA_1279).
  2-Phospho-D-glycerate <=> Phosphoenolpyruvate. 2-Phospho-D-glycerate <=> Phosphoenolpyruvate + H2O (R00658, EC 4.2.1.11). Catalysed by enolase 1/2/3: eno (ACRYA_0293).
  Acetate <=> Acetyl-CoA. ATP + Acetate + CoA <=> AMP + Diphosphate + Acetyl-CoA (R00235, EC 6.2.1.1). Catalysed by acetyl-CoA synthetase: ACRYA_0278.
  10-Formyltetrahydrofolate <=> 5,10-Methenyltetrahydrofolate. 5,10-Methenyltetrahydrofolate + H2O <=> 10-Formyltetrahydrofolate + H+ (R01655, EC 3.5.4.9). Catalysed by methylenetetrahydrofolate dehydrogenase (NADP+) / methenyltetrahydrofolate cyclohydrolase: folD (ACRYA_1566).
  5,10-Methenyltetrahydrofolate <=> 5,10-Methylenetetrahydrofolate. 5,10-Methylenetetrahydrofolate + NADP+ <=> 5,10-Methenyltetrahydrofolate + NADPH (R01220, EC 1.5.1.5). Catalysed by methylenetetrahydrofolate dehydrogenase (NADP+) / methenyltetrahydrofolate cyclohydrolase: folD.
  (2R)-3-Sulfolactate <=> 3-Sulfopyruvate. (2R)-3-Sulfolactate + NAD+ <=> 3-Sulfopyruvate + NADH + H+ (R07136, EC 1.1.1.37). Catalysed by malate dehydrogenase: mdh.
  Oxaloacetate <=> Phosphoenolpyruvate. ATP + Oxaloacetate <=> ADP + Phosphoenolpyruvate + CO2 (R00341, EC 4.1.1.49). Catalysed by phosphoenolpyruvate carboxykinase (ATP): pckA (ACRYA_1100).
  Thiosulfate <=> Tetrathionate. 2 Thiosulfate + 2 Ferricytochrome c <=> Tetrathionate + 2 Ferrocytochrome c (R00029, EC 1.8.2.2). Catalysed by thiosulfate dehydrogenase: ACRYA_1112.
  Thiosulfate <=> Sulfate. Thiosulfate + 5 H2O + 8 Ferricytochrome c <=> 2 Sulfate + 8 Ferrocytochrome c + 10 H+ (R10151). Catalysed by L-cysteine S-thiosulfotransferase: soxA (ACRYA_1216); L-cysteine S-thiosulfotransferase: soxX (ACRYA_1213); S-sulfosulfanyl-L-cysteine sulfohydrolase: soxB (ACRYA_1218); sulfane dehydrogenase subunit SoxC: soxC (ACRYA_1211); sulfur-oxidizing protein SoxY: soxY (ACRYA_1214); sulfur-oxidizing protein SoxZ: soxZ (ACRYA_1215); S-disulfanyl-L-cysteine oxidoreductase SoxD: soxD (ACRYA_1212).
  Hydrogen sulfide <=> Sulfur. Hydrogen sulfide + 2 Ferricytochrome c <=> Sulfur + 2 Ferrocytochrome c + 2 H+ (R09499, EC 1.8.2.3). Catalysed by sulfide dehydrogenase [flavocytochrome c] flavoprotein chain: ACRYA_0730; cytochrome subunit of sulfide dehydrogenase: ACRYA_0731.
  Acetaldehyde <=> Acetate. Acetaldehyde + NADP+ + H2O <=> Acetate + NADPH + H+ (R00711, EC 1.2.1.-). Catalysed by aldehyde dehydrogenase: aldB (ACRYA_0377).
  Glycolate <=> Glyoxylate. Glycolate + Oxygen <=> Glyoxylate + Hydrogen peroxide (R00475, EC 1.1.3.15). Catalysed by glycolate dehydrogenase FAD-linked subunit: ACRYA_0515; glycolate dehydrogenase iron-sulfur subunit: ACRYA_1122.
  Glycolate <=> Glyoxylate. Glycolate + Acceptor <=> Glyoxylate + Reduced acceptor (R00476, EC 1.1.99.14). Catalysed by glycolate dehydrogenase FAD-linked subunit: ACRYA_0515; glycolate dehydrogenase iron-sulfur subunit: ACRYA_1122.
  Pyruvate <=> Phosphoenolpyruvate. ATP + Pyruvate <=> ADP + Phosphoenolpyruvate (R00200, EC 2.7.1.40). Catalysed by pyruvate kinase: pykF (ACRYA_1768).
  Pyruvate <=> Acetyl-CoA. Pyruvate + CoA + NAD+ <=> Acetyl-CoA + CO2 + NADH + H+ (R00209, EC 1.2.1.104). Catalysed by pyruvate dehydrogenase E1 component: aceE (ACRYA_0726); dihydrolipoyl dehydrogenase: lpdA (ACRYA_0724); pyruvate dehydrogenase E2 component (dihydrolipoyllysine-residue acetyltransferase): aceF (ACRYA_0725).
  2-Oxoglutarate <=> Succinyl-CoA. 2-Oxoglutarate + CoA + NAD+ <=> Succinyl-CoA + CO2 + NADH + H+ (R08549, EC 1.2.1.105). Catalysed by dihydrolipoyl dehydrogenase: lpdA.
  L-Glutamate <=> L-Glutamyl-tRNA(Glu). tRNA(Glu) + L-Glutamate + ATP <=> L-Glutamyl-tRNA(Glu) + Diphosphate + AMP (R05578, EC 6.1.1.17). Catalysed by glutamyl-tRNA synthetase: gltX1 (ACRYA_1090), gltX2 (ACRYA_1999).
  L-Glutamyl-tRNA(Glu) <=> (S)-4-Amino-5-oxopentanoate. L-Glutamyl-tRNA(Glu) + NADPH + H+ <=> (S)-4-Amino-5-oxopentanoate + tRNA(Glu) + NADP+ (R04109, EC 1.2.1.70). Catalysed by glutamyl-tRNA reductase: hemA (ACRYA_0392).
  (S)-4-Amino-5-oxopentanoate <=> 5-Aminolevulinate. 5-Aminolevulinate <=> (S)-4-Amino-5-oxopentanoate (R02272, EC 5.4.3.8). Catalysed by glutamate-1-semialdehyde 2,1-aminomutase: hemL (ACRYA_1228).
  5-Aminolevulinate <=> Porphobilinogen. 2 5-Aminolevulinate <=> Porphobilinogen + 2 H2O (R00036, EC 4.2.1.24). Catalysed by porphobilinogen synthase: hemB (ACRYA_0794).
  Porphobilinogen <=> Hydroxymethylbilane. 4 Porphobilinogen + H2O <=> Hydroxymethylbilane + 4 Ammonia (R00084, EC 2.5.1.61). Catalysed by hydroxymethylbilane synthase: hemC (ACRYA_1685).
  Hydroxymethylbilane <=> Uroporphyrinogen III. Hydroxymethylbilane <=> Uroporphyrinogen III + H2O (R03165, EC 4.2.1.75). Catalysed by uroporphyrinogen-III synthase: hemD (ACRYA_0976).
  Uroporphyrinogen III <=> Precorrin 2. 2 S-Adenosyl-L-methionine + Uroporphyrinogen III <=> 2 S-Adenosyl-L-homocysteine + Precorrin 2 (R03194, EC 2.1.1.107). Catalysed by uroporphyrin-III C-methyltransferase: cysG (ACRYA_1445).
  3-Phospho-D-glycerate <=> 3-Phosphonooxypyruvate. 3-Phospho-D-glycerate + NAD+ <=> 3-Phosphonooxypyruvate + NADH + H+ (R01513, EC 1.1.1.95). Catalysed by D-3-phosphoglycerate dehydrogenase / 2-oxoglutarate reductase: serA (ACRYA_0223).
  D-Ribose 5-phosphate <=> 5-Phospho-alpha-D-ribose 1-diphosphate. ATP + D-Ribose 5-phosphate <=> AMP + 5-Phospho-alpha-D-ribose 1-diphosphate (R01049, EC 2.7.6.1). Catalysed by ribose-phosphate pyrophosphokinase: prs (ACRYA_1501).
  L-Serine <=> O-Acetyl-L-serine. L-Serine + Acetyl-CoA <=> O-Acetyl-L-serine + CoA (R00586, EC 2.3.1.30). Catalysed by serine O-acetyltransferase: cysE (ACRYA_0693).
  Hydrogen sulfide + O-Acetyl-L-serine <=> Acetate + L-Cysteine. O-Acetyl-L-serine + Hydrogen sulfide <=> L-Cysteine + Acetate (R00897, EC 2.5.1.47). Catalysed by cysteine synthase: cysK (ACRYA_0028).
  L-Serine <=> 5,10-Methylenetetrahydromethanopterin. L-Serine + 5,6,7,8-Tetrahydromethanopterin <=> 5,10-Methylenetetrahydromethanopterin + Glycine + H2O (R09099, EC 2.1.2.1). Catalysed by glycine hydroxymethyltransferase: glyA2, glyA1.
  2-Phospho-D-glycerate <=> 3-Phospho-D-glycerate (R01518, EC 5.4.2.12). Catalysed by 2,3-bisphosphoglycerate-independent phosphoglycerate mutase: pgm (ACRYA_0426).
  alpha-D-Glucose 6-phosphate <=> beta-D-Fructose 6-phosphate (R02740, EC 5.3.1.9). Catalysed by glucose-6-phosphate isomerase: pgi.
  4-Hydroxybenzoate <=> Phenol. 4-Hydroxybenzoate <=> Phenol + CO2 (R01238, EC 4.1.1.61). Catalysed by flavin prenyltransferase: ubiX (ACRYA_0698).
  Formate <=> CO2. Formate + NAD+ <=> H+ + CO2 + NADH (R00519, EC 1.17.1.9). Catalysed by formate dehydrogenase major subunit: fdhA (ACRYA_1198); formate dehydrogenase iron-sulfur subunit: fdhGII (ACRYA_1197); formate dehydrogenase subunit gamma: fdhO (ACRYA_1196).
  L-Aspartate 4-semialdehyde <=> (2S,4S)-4-Hydroxy-2,3,4,5-tetrahydrodipicolinate. L-Aspartate 4-semialdehyde + Pyruvate <=> (2S,4S)-4-Hydroxy-2,3,4,5-tetrahydrodipicolinate + H2O (R10147, EC 4.3.3.7). Catalysed by 4-hydroxy-tetrahydrodipicolinate synthase: dapA (ACRYA_0870).
  Ammonia <=> L-Glutamine. ATP + L-Glutamate + Ammonia <=> ADP + Orthophosphate + L-Glutamine (R00253, EC 6.3.1.2). Catalysed by glutamine synthetase: glnA (ACRYA_1367).
  3'-Phosphoadenylyl sulfate <=> Adenylyl sulfate. 3'-Phosphoadenylyl sulfate + H2O <=> Adenylyl sulfate + Orthophosphate (R00508, EC 3.1.3.7). Catalysed by bifunctional oligoribonuclease and PAP phosphatase NrnA: nrnA (ACRYA_0212).
  O-Succinyl-L-homoserine + Hydrogen sulfide <=> L-Homocysteine + Succinate (R01288, EC 2.5.1.48). Catalysed by cystathionine gamma-synthase: ACRYA_1543.
  Hydrogen sulfide <=> Polysulfide. n Hydrogen sulfide + n Quinone <=> Polysulfide + n Hydroquinone (R10152, EC 1.8.5.4). Catalysed by sulfide:quinone oxidoreductase: ACRYA_1829.
  D-Glucose 1-phosphate <=> UDP-glucose. UTP + D-Glucose 1-phosphate <=> Diphosphate + UDP-glucose (R00289, EC 2.7.7.9). Catalysed by UTP--glucose-1-phosphate uridylyltransferase: galU (ACRYA_0786).
  UDP-glucose <=> UDP-glucuronate. UDP-glucose + H2O + 2 NAD+ <=> UDP-glucuronate + 2 NADH + 2 H+ (R00286, EC 1.1.1.22). Catalysed by UDPglucose 6-dehydrogenase: ACRYA_0137.
  O-Phospho-L-serine <=> L-Serine. O-Phospho-L-serine + H2O <=> L-Serine + Orthophosphate (R00582, EC 3.1.3.3). Catalysed by phosphoserine phosphatase: serB (ACRYA_1841).
  D-Fructose 1-phosphate <=> Glycerone phosphate. D-Fructose 1-phosphate <=> Glycerone phosphate + D-Glyceraldehyde (R02568, EC 4.1.2.13). Catalysed by fructose-bisphosphate aldolase, class II: fbaA.
  D-Glucose 1-phosphate <=> alpha-D-Glucose 6-phosphate (R00959, EC 5.4.2.2). Catalysed by phosphomannomutase / phosphoglucomutase: ACRYA_0787.
  Pyridoxamine <=> Pyridoxal. Pyridoxamine + H2O + Oxygen <=> Pyridoxal + Ammonia + Hydrogen peroxide (R01710, EC 1.4.3.5). Catalysed by pyridoxamine 5'-phosphate oxidase: pdxH (ACRYA_1577).
  Pyridoxine <=> Pyridoxal. Pyridoxine + Oxygen <=> Pyridoxal + Hydrogen peroxide (R01711, EC 1.4.3.5). Catalysed by pyridoxamine 5'-phosphate oxidase: pdxH.
  L-Homoserine <=> O-Phospho-L-homoserine. ATP + L-Homoserine <=> ADP + O-Phospho-L-homoserine (R01771, EC 2.7.1.39). Catalysed by homoserine kinase: thrB (ACRYA_0216).
  O-Phospho-L-homoserine <=> L-Threonine. O-Phospho-L-homoserine + H2O <=> L-Threonine + Orthophosphate (R01466, EC 4.2.3.1). Catalysed by threonine synthase: thrC (ACRYA_0242).
  L-Homoserine <=> L-Aspartate 4-semialdehyde. L-Homoserine + NAD+ <=> L-Aspartate 4-semialdehyde + NADH + H+ (R01773, EC 1.1.1.3). Catalysed by homoserine dehydrogenase: hom (ACRYA_1962).
  L-Homoserine <=> L-Aspartate 4-semialdehyde. L-Homoserine + NADP+ <=> L-Aspartate 4-semialdehyde + NADPH + H+ (R01775, EC 1.1.1.3). Catalysed by homoserine dehydrogenase: hom.
  L-Homoserine <=> O-Succinyl-L-homoserine. Succinyl-CoA + L-Homoserine <=> CoA + O-Succinyl-L-homoserine (R01777, EC 2.3.1.46). Catalysed by homoserine O-acetyltransferase/O-succinyltransferase: metX (ACRYA_0740).
  Trimethylamine N-oxide <=> Trimethylamine. Trimethylamine + 2 Ferricytochrome c + H2O <=> Trimethylamine N-oxide + 2 Ferrocytochrome c + 2 H+ (R02560, EC 1.7.2.3). Catalysed by trimethylamine-N-oxide reductase (cytochrome c): ACRYA_1083.
  meso-2,6-Diaminoheptanedioate <=> L-Lysine. meso-2,6-Diaminoheptanedioate <=> L-Lysine + CO2 (R00451, EC 4.1.1.20). Catalysed by diaminopimelate decarboxylase: lysA (ACRYA_1742).
  L-Fuculose 1-phosphate <=> (S)-Lactaldehyde + Glycerone phosphate. L-Fuculose 1-phosphate <=> Glycerone phosphate + (S)-Lactaldehyde (R02262, EC 4.1.2.17). Catalysed by L-fuculose-phosphate aldolase: ACRYA_1036.
  D-Allose 6-phosphate <=> D-Allulose 6-phosphate (R09030, EC 5.3.1.6). Catalysed by ribose 5-phosphate isomerase B: rpiB.
  2,3,4,5-Tetrahydrodipicolinate <=> (2S,4S)-4-Hydroxy-2,3,4,5-tetrahydrodipicolinate. 2,3,4,5-Tetrahydrodipicolinate + NAD+ + H2O <=> (2S,4S)-4-Hydroxy-2,3,4,5-tetrahydrodipicolinate + NADH + H+ (R04198, EC 1.17.1.8). Catalysed by 4-hydroxy-tetrahydrodipicolinate reductase: dapB (ACRYA_1702).
  2,3,4,5-Tetrahydrodipicolinate <=> (2S,4S)-4-Hydroxy-2,3,4,5-tetrahydrodipicolinate. 2,3,4,5-Tetrahydrodipicolinate + NADP+ + H2O <=> (2S,4S)-4-Hydroxy-2,3,4,5-tetrahydrodipicolinate + NADPH + H+ (R04199, EC 1.17.1.8). Catalysed by 4-hydroxy-tetrahydrodipicolinate reductase: dapB.
  2,3,4,5-Tetrahydrodipicolinate <=> N-Succinyl-2-L-amino-6-oxoheptanedioate. Succinyl-CoA + 2,3,4,5-Tetrahydrodipicolinate + H2O <=> CoA + N-Succinyl-2-L-amino-6-oxoheptanedioate (R04365, EC 2.3.1.117). Catalysed by 2,3,4,5-tetrahydropyridine-2,6-dicarboxylate N-succinyltransferase: ACRYA_1174.
  N-Succinyl-LL-2,6-diaminoheptanedioate <=> N-Succinyl-2-L-amino-6-oxoheptanedioate. N-Succinyl-LL-2,6-diaminoheptanedioate + 2-Oxoglutarate <=> N-Succinyl-2-L-amino-6-oxoheptanedioate + L-Glutamate (R04475, EC 2.6.1.17). Catalysed by acetylornithine/N-succinyldiaminopimelate aminotransferase: argDII (ACRYA_1019), argD (ACRYA_1907).

Modules complete in this genome:
  Ectoine biosynthesis, aspartate => ectoine (M00033)
  Pentose phosphate pathway, non-oxidative phase, fructose-6P => ribose-5P (M00007)
  Sulfur oxidation, SOX system, thiosulfate => sulfate (M00595)
  Phosphate acetyltransferase-acetate kinase pathway, acetyl-CoA => acetate (M00579)
  Sulfide oxidation, sulfide => sulfur (M00985)
